One subsystem of 657310.3 (emmamglass/PATHGENN), a genome-scale metabolic model of Enterococcus faecalis: 93 reactions and 100 genes.
The model file names no subsystems; reactions are grouped by the subsystem or pathway that their identifiers have in BiGG, VMH, KEGG or MetaCyc, so a group may be only a fragment of its pathway.
Identifiers like efa:EF1974 are KEGG genes, often of other species, which seem to stand in for this genome's matching genes.

- ATP + GTP <=> Guanosine 5'-triphosphate,3'-diphosphate + AMP + 2 H+ in the cytosol. Gtp Diphosphokinase (EC 2.7.6.5), encoded by efa:EF1974 or efl:EF62_2830.
- H2O + Guanosine 5'-triphosphate,3'-diphosphate => Phosphate + H+ + Guanosine 3',5'-bis(diphosphate) in the cytosol. Guanosine-5'-Triphosphate,3'-Diphosphate Pyrophosphatase (EC 3.6.1.11, 3.6.1.40), encoded by tav:G4V39_10830.
- Guanosine 3',5'-bis(diphosphate) + H2O => PPi + GDP in the cytosol. Guanosine-3',5'-bis(diphosphate) 3'-pyrophosphohydrolase (EC 3.1.7.2), encoded by efa:EF1974.
- H2O + ATP => ADP + Phosphate + H+ in the cytosol. 3.6.4.9-RXN (EC 3.6.1.15, 3.6.1.3, 3.6.1.5), encoded by ene:ENT_22160 or fgg:FSB75_07295 or efs:EFS1_0239 or cbei:LF65_00678 or rim:ROI_41340 or fva:FV113G1_24320 or bcg:BCG9842_B1472 or saf:SULAZ_1426 or cpat:CLPA_c32320.
- APS + PPi => Sulfate + ATP in the cytosol. Sulfate Adenylyltransferase (EC 2.7.7.4), encoded by bsym:CIT39_26695 or bvl:BF3285c1_0489 or pmob:HG718_01310 or nmv:NITMOv2_0338 or fer:FNB15_04195 or ksc:CD178_02331.
- ATP + APS <=> 3-phosphoadenylylsulfate + ADP + H+ in the cytosol. Adenylylsulfate Kinase (EC 2.7.1.25), encoded by bsym:CIT39_26695 or bvl:BF3285c1_0489 or pmob:HG718_01310 or nmv:NITMOv2_0338 or fer:FNB15_04195 or ksc:CD178_02331.
- ADP + 2 H+ + Carbamoylphosphate => ATP + CO2 + NH3 in the cytosol. ATP:carbamate phosphotransferase (EC 2.7.2.2), encoded by efl:EF62_1121 or efs:EFS1_0101 or efa:EF0386 or carc:NY10_818 or efi:OG1RF_11956.
- ADPribose + H2O => AMP + 2 H+ + ribose-5-phosphate in the cytosol. Adp-Ribose Pyrophosphatase (EC 3.6.1.-, 3.6.1.13, 3.6.1.21), encoded by ene:ENT_18640.
- 2',3'-Cyclic GMP + H2O <=> Gp + H+ in the cytosol. 2',3'-Cyclic GMP 3'-nucleotidohydrolase (EC 3.1.4.16), encoded by ene:ENT_26690 or efs:EFS1_0058.
- H2O + Gp => Phosphate + Guanosine in the cytosol. 3'-nucleotidase (GMP) (EC 3.1.3.6), encoded by ene:ENT_26690 or efs:EFS1_0058.
- Guanosine + H2O <=> Guanine + beta-D-Ribofuranose in the cytosol. Guanosine ribohydrolase (EC 3.2.2.1), encoded by ene:ENT_17650.
- H2O + H+ + Guanine => NH3 + XAN in the cytosol. Guanine Deaminase (EC 3.5.4.3), encoded by ene:ENT_16430.
- Xanthosine + H2O <=> D-Ribose + XAN in the cytosol. RXN0-363 (EC 3.2.2.1, 3.2.2.8), encoded by ene:ENT_17650.
- H2O + NAD + XAN <=> Urate + NADH + H+ in the cytosol. Xanthine Dehydrogenase (EC 1.1.1.204, 1.17.1.4), encoded by mta:Moth_1999 or bce:BC3165.
- NADH + O2 + H+ + Urate => 5-Hydroxyisourate + H2O + NAD in the cytosol. Urate,Nadh:Oxygen Oxidoreductase (5-Hydroxyisourate Forming) (EC 1.14.13.113), encoded by kgy:EHF36_08190.
- H2O + NAD + HYXN <=> NADH + H+ + XAN in the cytosol. Hypoxanthine:Nad+ Oxidoreductase (EC 1.17.1.4), encoded by mta:Moth_1999 or bce:BC3165.
- PRPP + XAN => PPi + H+ + XMP in the cytosol. Xmp:Pyrophosphate Phosphoribosyltransferase (EC 2.4.2.22, 2.4.2.8), encoded by efa:EF0264 or dap:Dacet_2151 or efa:EF2365.
- H2O + NAD + IMP <=> XMP + NADH + H+ in the cytosol. IMP dehydrogenase (EC 1.1.1.205), encoded by mfe:Mefer_1507 or efs:EFS1_2694 or pit:PIN17_A0095.
- ATP + NH3 + XMP => PPi + AMP + 3 H+ + GMP in the cytosol. Gmp Synthetase (EC 6.3.4.1, 6.3.5.2), encoded by efa:EF0167 or lsz:JCM16776_0247 or chv:CHELV3228_0390.
- GMP + ATP + H+ <=> GDP + ADP in the cytosol. Guanylate Kinase (EC 2.7.4.8), encoded by efa:EF3127 or ene:ENT_17730.
- NADPH + 2 H+ + GMP => NADP + NH3 + IMP in the cytosol. Inosine-5'-Phosphate:Nadp+ Oxidoreductase (Aminating) (EC 1.6.6.8, 1.7.1.7), encoded by efl:EF62_2647.
- L-Aspartate + GTP + IMP => Phosphate + GDP + 2 H+ + Adenylosuccinate in the cytosol. ADENYLOSUCCINATE-SYNTHASE-RXN (EC 6.3.4.4), encoded by efa:EF0014.
- Adenylosuccinate <=> AMP + Fumarate in the cytosol. 6-N-(1,2-dicarboxyethyl)AMP AMP-lyase (EC 4.3.2.2), encoded by efl:EF62_2550.
- SAICAR <=> Fumarate + AICAR in the cytosol. 6-N-(1,2-Dicarboxyethyl)Amp Amp-Lyase (EC 4.3.2.2), encoded by efl:EF62_2550.
- 10-Formyltetrahydrofolate + AICAR <=> Tetrahydrofolate + FAICAR in the cytosol. 10-Formyltetrahydrofolate:5'-phosphoribosyl-5-amino-4- (EC 2.1.2.3), encoded by ene:ENT_11940.
- 10-Formyltetrahydrofolate + GAR <=> H+ + Tetrahydrofolate + N-Formyl-GAR in the cytosol. Phosphoribosylglycinamide Formyltransferase (EC 2.1.2.2), encoded by ene:ENT_11950.
- L-Glutamine + N-Formyl-GAR + H2O + ATP => Phosphate + L-Glutamate + 5'-Phosphoribosylformylglycinamidine + ADP + H+ in the cytosol. Phosphoribosylformylglycinamidine Synthase (EC 6.3.5.3), encoded by tnr:Thena_1233 or taci:TDSAC_1210.
- ATP + 5'-Phosphoribosylformylglycinamidine <=> AIR + ADP + Phosphate + H+ in the cytosol. Phosphoribosylformylglycinamidine Cyclo-Ligase (EC 6.3.3.1), encoded by clt:CM240_2724 or bpro:PMF13cell1_05378 or ene:ENT_11960.
- ATP + H2CO3 + AIR => 5-phosphoribosyl-5-carboxyaminoimidazole + ADP + Phosphate + 2 H+ in the cytosol. 5-Amino-1-(5-Phospho-D-Ribosyl)Imidazole:Carbon-Dioxide Ligase (Adp-Forming) (EC 6.3.4.18), encoded by efq:DR75_1093 or efd:EFD32_1519.
- FAICAR => IMP + H2O in the cytosol. IMP 1,2-hydrolase (decyclizing) (EC 2.1.2.3, 3.5.4.10), encoded by ene:ENT_11940.
- H2O + IMP <=> Phosphate + Inosine in the cytosol. 5'-AMP nucleotidase (EC 3.1.3.5, 3.1.3.99), encoded by gwc:GWCH70_2912 or bana:BARAN1_0251 or efs:EFS1_0058.
- Inosine + H2O <=> HYXN + beta-D-Ribofuranose in the cytosol. Inosinase (EC 3.2.2.1, 3.2.2.2), encoded by ene:ENT_17650.
- H2O + H+ + Adenine <=> NH3 + HYXN in the cytosol. Adenine aminohydrolase (EC 3.5.4.2), encoded by ene:ENT_06520.
- PRPP + HYXN => PPi + H+ + IMP in the cytosol. Hypoxanthine Phosphoribosyltransferase (EC 2.4.2.8), encoded by efa:EF0264.
- HYXN + Ribose 1-phosphate => Phosphate + Inosine in the cytosol. Inosine:Phosphate Alpha-D-Ribosyltransferase (EC 2.4.2.1, 2.4.2.15), encoded by efa:EF0187 or ene:ENT_02560.
- H2O + H+ + Adenosine <=> NH3 + Inosine in the cytosol. Adenosine Deaminase (EC 3.5.4.4), encoded by ene:ENT_02440.
- HYXN + deoxyribose-1-phosphate => Phosphate + Deoxyinosine in the cytosol. Deoxyinosine:orthophosphate ribosyltransferase (EC 2.4.2.1, 2.4.2.4), encoded by efa:EF0187 or ene:ENT_02560.
- H2O + H+ + Deoxyadenosine <=> Deoxyinosine + NH3 in the cytosol. Deoxyadenosine Aminohydrolase (EC 3.5.4.4), encoded by ene:ENT_02440.
- Adenosine + H2O <=> Adenine + beta-D-Ribofuranose in the cytosol. N-Ribosyladenine Ribohydrolase (EC 3.2.2.1, 3.2.2.7), encoded by ene:ENT_17650.
- PRPP + Adenine => PPi + AMP + H+ in the cytosol. ADENPRIBOSYLTRAN-RXN (EC 2.4.2.7, 2.4.2.8), encoded by efa:EF0264 or syf:Synpcc7942_2454 or efa:EF1687.
- Phosphate + Adenosine <=> Adenine + Ribose 1-phosphate in the cytosol. Purine Nucleoside Phosphorylase (EC 2.4.2.1), encoded by efa:EF0187 or ene:ENT_02560.
- Adenine + deoxyribose-1-phosphate => Phosphate + Deoxyadenosine in the cytosol. Deoxyadenosine:orthophosphate ribosyltransferase (EC 2.4.2.1), encoded by efa:EF0187 or ene:ENT_02560.
- ATP + Deoxyadenosine <=> ADP + H+ + dAMP in the cytosol. ATP:deoxyadenosine 5'-phosphotransferase (EC 2.7.1.76), encoded by law:LACWKB8_1816.
- dAMP + H2O => Deoxyadenosine + Phosphate in the cytosol. 2'-Deoxyadenosine 5'-monophosphate phosphohydrolase (EC 3.1.3.5), encoded by gwc:GWCH70_2912 or bana:BARAN1_0251 or efs:EFS1_0058.
- ATP + H+ + dAMP <=> ADP + dADP in the cytosol. Atp:Damp Phosphotransferase (EC 2.7.4.11, 2.7.4.3), encoded by efa:EF0228.
- ADP + trdrd <=> H2O + dADP + trdox in the cytosol. 2'-Deoxyadenosine 5'-diphosphate:oxidized-thioredoxin (EC 1.17.4.1), encoded by efa:EF0470 or jpo:G7058_09485 or efa:EF0471.
- Phosphoenolpyruvate + H+ + dADP <=> Pyruvate + dATP in the cytosol. dATP:pyruvate 2-O-phosphotransferase (EC 2.7.1.40), encoded by efl:EF62_1484.
- GDP + Phosphoenolpyruvate + H+ <=> Pyruvate + GTP in the cytosol. GTP:pyruvate 2-O-phosphotransferase (EC 2.7.1.40), encoded by efl:EF62_1484.
- Phosphoenolpyruvate + H+ + dGDP <=> Pyruvate + dGTP in the cytosol. dATP:pyruvate O2-phosphotransferase (EC 2.7.1.40), encoded by efl:EF62_1484.
- H2O + dGTP <=> Deoxyguanosine + Triphosphate + H+ in the cytosol. dGTP triphosphohydrolase (EC 3.1.5.1), encoded by stan:STA3757_46510 or efl:EF62_2321.
- H2O + dGTP => PPi + 2 H+ + dGMP in the cytosol. 2'-Deoxyguanosine 5'-triphosphate diphosphohydrolase (EC 3.6.1.-, 3.6.1.19), encoded by ntr:B0W44_04475 or lfm:LF20184_09365 or efs:EFS1_2671 or htq:FRZ44_51300.
- dGMP + ATP + H+ <=> dGDP + ADP in the cytosol. Dgmp Phosphotransferase (EC 2.7.4.12, 2.7.4.8), encoded by efa:EF3127 or ene:ENT_17730.
- GDP + trdrd <=> H2O + dGDP + trdox in the cytosol. 2'-Deoxyguanosine 5'-diphosphate:oxidized-thioredoxin (EC 1.17.4.1), encoded by efa:EF0470 or jpo:G7058_09485 or efa:EF0471.
- ATP + dGDP <=> ADP + dGTP in the cytosol. Dgdp Phosphotransferase (EC 2.7.4.6), encoded by efi:OG1RF_10769.
- H2O + dGMP => Phosphate + Deoxyguanosine in the cytosol. 2'-Deoxyguanosine 5'-monophosphate phosphohydrolase (EC 3.1.3.5), encoded by gwc:GWCH70_2912 or bana:BARAN1_0251 or efs:EFS1_0058.
- ATP + dADP <=> ADP + dATP in the cytosol. Dadp Phosphotransferase (EC 2.7.4.6), encoded by efi:OG1RF_10769.
- XAN + Ribose 1-phosphate => Phosphate + Xanthosine in the cytosol. Xanthosine:Orthophosphate Ribosyltransferase (EC 2.4.2.-, 2.4.2.1), encoded by efa:EF0187 or ene:ENT_02560.
- Guanine + Ribose 1-phosphate => Phosphate + Guanosine in the cytosol. Purine Nucleoside Phosphorylase (EC 2.4.2.1, 2.4.2.15), encoded by efa:EF0187 or ene:ENT_02560.
- H2O + GMP <=> Phosphate + Guanosine in the cytosol. 5'-AMP nucleotidase (EC 3.1.3.5), encoded by gwc:GWCH70_2912 or bana:BARAN1_0251 or efs:EFS1_0058.
- H2O + ATP + L-Glutamine + XMP => PPi + AMP + L-Glutamate + 3 H+ + GMP in the cytosol. GMP synthase (EC 6.3.5.2), encoded by efa:EF0167 or lsz:JCM16776_0247 or chv:CHELV3228_0390.
- H2O + XMP => Phosphate + Xanthosine in the cytosol. Xanthosine 5'-Phosphate Phosphohydrolase (EC 3.1.3.5), encoded by gwc:GWCH70_2912 or bana:BARAN1_0251 or efs:EFS1_0058.
- PRPP + Guanine => PPi + H+ + GMP in the cytosol. Diphosphate 5-Phospho-Alpha-D-Ribosyltransferase (EC 2.4.2.22, 2.4.2.7, 2.4.2.8), encoded by efa:EF0264 or dap:Dacet_2151 or syf:Synpcc7942_2454 or efa:EF2365 or efa:EF1687.
- Guanine + deoxyribose-1-phosphate => Phosphate + Deoxyguanosine in the cytosol. Deoxyguanosine:orthophosphate ribosyltransferase (EC 2.4.2.1, 2.4.2.4), encoded by efa:EF0187 or ene:ENT_02560.
- 2',3'-Cyclic AMP + H2O <=> 3'-AMP + H+ in the cytosol. 2',3'-Cyclic AMP 3'-nucleotidohydrolase (EC 3.1.4.16), encoded by ene:ENT_26690 or efs:EFS1_0058.
- H2O + 3'-AMP => Phosphate + Adenosine in the cytosol. 3'-Adenosine monophosphate phosphohydrolase (EC 3.1.3.6), encoded by ene:ENT_26690 or efs:EFS1_0058.
- ATP => cAMP + PPi + H+ in the cytosol. Adenylate Cyclase, Nucleus (EC 4.6.1.1), encoded by aba:Acid345_2395 or dfl:DFE_0830 or lfs:HFV01_24045 or rhl:LPU83_pLPU83d0820 or arp:NIES39_E02730 or dsf:UWK_00157 or ter:Tery_3412.
- H2O + cAMP => AMP + H+ in the cytosol. Adenosine 3',5'-Phosphate 5'-Nucleotidohydrolase, Nucleus (EC 3.1.4.17, 3.1.4.53), encoded by nbv:T478_0418 or ccoh:SAMEA4530647_0482 or ene:ENT_10010 or ncv:NCAV_1099.
- GTP => cGMP + PPi + H+ in the cytosol. Guanylate Cyclase, Nucleus (EC 4.6.1.1, 4.6.1.2), encoded by aba:Acid345_2395 or dfl:DFE_0830 or lfs:HFV01_24045 or rhl:LPU83_pLPU83d0820 or arp:NIES39_E02730 or dsf:UWK_00157 or ter:Tery_3412.
- H2O + AMP => Phosphate + Adenosine in the cytosol. 5'-Nucleotidase (EC 3.1.3.5), encoded by gwc:GWCH70_2912 or bana:BARAN1_0251 or efs:EFS1_0058.
- (S)-(+)-allantoin + H2O => H+ + Allantoate in the cytosol. Allantoinase (EC 3.5.2.5), encoded by efs:EFS1_2432.
- Allantoate + H2O + 2 H+ <=> CO2 + NH3 + Ureidoglycine in the cytosol. Allantoate deiminase (EC 3.5.3.9), encoded by efs:EFS1_2431 or ene:ENT_27410.
- Ureidoglycine + H2O => Ureidoglycolate + NH3 in the cytosol. Ureidoglycine Aminohydrolase (EC 3.5.3.-, 3.5.3.26), encoded by efa:EF2996.
- NADP + Ureidoglycolate <=> Oxalurate + NADPH + H+ in the cytosol. (S)-Ureidoglycolate:NADP+ oxidoreductase (EC 1.1.1.154), encoded by efi:OG1RF_10276.
- NAD + Ureidoglycolate <=> Oxalurate + NADH + H+ in the cytosol. (S)-Ureidoglycolate:NAD+ oxidoreductase (EC 1.1.1.154, 1.1.1.350), encoded by efi:OG1RF_10276.
- Ureidoglycolate + H2O + 2 H+ => CO2 + 2 NH3 + Glyoxalate in the cytosol. (S)-Ureidoglycolate Amidohydrolase (Decarboxylating) (EC 3.5.1.116, 3.5.3.19), no gene assigned.
- ATP + AMP + H+ <=> 2 ADP in the cytosol. Adenylokinase (EC 2.7.4.3), encoded by efa:EF0228.
- XTP + H2O => PPi + 2 H+ + XMP in the cytosol. XTP pyrophosphohydrolase (EC 3.6.1.-, 3.6.1.19, 3.6.1.66), encoded by ntr:B0W44_04475 or lfm:LF20184_09365 or efs:EFS1_2671 or htq:FRZ44_51300.
- H2O + GTP => PPi + 2 H+ + GMP in the cytosol. GTP diphosphohydrolase (diphosphate-forming) (EC 3.6.1.19, 3.6.1.8), encoded by ntr:B0W44_04475 or lfm:LF20184_09365 or efs:EFS1_2671 or htq:FRZ44_51300.
- 5-Amino-4-imidazolecarboxyamide + PRPP => AICAR + PPi + H+ in the cytosol. 1-(5'-Phosphoribosyl)-5-Amino-4-Imidazolecarboxamide:Pyrophosphate Phosphoribosyltransferase (EC 2.4.2.7), encoded by syf:Synpcc7942_2454 or efa:EF1687.
- 5'-Phosphoribosyl-4-carboxy-5-aminoimidazole + ATP + L-Aspartate => ADP + Phosphate + 2 H+ + SAICAR in the cytosol. Phosphoribosylaminoimidazole-Succinocarboxamide Synthetase (EC 6.3.2.6), encoded by ene:ENT_12010 or mik:FOE78_19025.
- H2O + L-Glutamine + PRPP => PPi + L-Glutamate + H+ + 5-Phosphoribosylamine in the cytosol. Glutamine Ribosylpyrophosphate 5-Phosphate Amidotransferase (EC 2.4.2.14), encoded by efl:EF62_2155.
- 5-Phosphoribosylamine + ATP + Glycine => GAR + ADP + Phosphate + H+ in the cytosol. Phosphoribosylglycinamide Synthetase (EC 6.3.4.13), encoded by ene:ENT_11930.
- 5'-Phosphoribosyl-4-carboxy-5-aminoimidazole => H+ + 5-phosphoribosyl-5-carboxyaminoimidazole in the cytosol. 5-carboxyamino-1-(5-phospho-D-ribosyl)imidazole carboxymutase (EC 5.4.99.18), encoded by ene:ENT_12030.
- ATP + IDP <=> ADP + ITP in the cytosol. ATP:IDP phosphotransferase (EC 2.7.4.6), encoded by efi:OG1RF_10769.
- H2O + ITP => PPi + 2 H+ + IMP in the cytosol. Inosine 5'-triphosphate pyrophosphohydrolase (EC 3.6.1.-, 3.6.1.19, 3.6.1.8), encoded by ntr:B0W44_04475 or lfm:LF20184_09365 or efs:EFS1_2671 or htq:FRZ44_51300.
- =>. ATP:ADP phosphatransferase, encoded by efi:OG1RF_10769. Closed in the default model.
- ATP + GDP <=> ADP + GTP in the cytosol. Gdp Phosphotransferase (EC 2.7.4.6), encoded by efi:OG1RF_10769.
- dIDP + ATP <=> dITP + ADP in the cytosol. Atp:Didp Phosphotransferase (EC 2.7.4.6), encoded by efi:OG1RF_10769.
- dITP + H2O => dIMP + PPi + 2 H+ in the cytosol. 2'-Deoxyinosine-5'-triphosphate pyrophosphohydrolase (EC 3.6.1.-, 3.6.1.19), encoded by ntr:B0W44_04475 or lfm:LF20184_09365 or efs:EFS1_2671 or htq:FRZ44_51300.
- ATP + APS => Sulfate + H+ + AppppA in the cytosol. APS:ATP adenylyltransferase (EC 2.7.7.53), encoded by mmal:CKJ54_13250.
- AppppA + H2O <=> ATP + AMP + H+ in the cytosol. P1,P4-Bis(5'-Adenosyl)-Tetraphosphate Adenylohydrolase (EC 3.6.1.17, 3.6.1.61), encoded by msv:Mesil_0927 or dpd:Deipe_3189.
- H2O + AppppA <=> 2 ADP in the cytosol. Bis(5'-Nucleosyl)-Tetraphosphatase (Symmetrical) (EC 3.6.1.41), encoded by tin:Tint_0944.
- ATP + ADP => Phosphate + H+ + AppppA in the cytosol. ADP:ATP adenylyltransferase (EC 2.7.7.53), encoded by mmal:CKJ54_13250.

Subsystem: Purine metabolism